Whole Cell 2015 - Metabolism (dagwa/wholecell-metabolism): Transport
Organism: Mycoplasmoides genitalium G37
128 reactions and 49 genes.
The model file names no subsystems; reactions are grouped by the subsystem or pathway that their identifiers have in BiGG, VMH, KEGG or MetaCyc, so a group may be only a fragment of its pathway.

reaction | equation | compartment | EC | gene rule | PMID
1-hexadec-7-enoyl-sn-glycerol 3-phosphate O-acyltransferase (n-C16:1) | 1-hexadecanoyl-sn-glycerol 3-phosphate [cytosol] + cis-hexadec-9-enoyl-[acyl-carrier protein] (n-C16:1) [cytosol] <-> 2 hydrogen ion [cytosol] + holo acyl carrier protein [cytosol] + 1,2-dihexadec-9-enoyl-sn-glycerol 3-phosphate [membrane] | several | - | MG_212 | -
ATP synthase (four protons for one ATP) (periplasm) | ADP [cytosol] + phosphate [cytosol] + 4 hydrogen ion [extracellular] <-> ATP [cytosol] + 3 hydrogen ion [cytosol] + H2O [cytosol] | several | - | MG_405 and MG_404 and MG_403 and MG_402 and MG_401 and MG_398 and MG_399 and MG_400 | -
CDP-diacylglycerol synthetase (n-C16:0) | CTP [cytosol] + hydrogen ion [cytosol] + 1,2-dihexadecanoyl-sn-glycerol 3-phosphate [membrane] <-> diphosphate [cytosol] + CDP-1,2-dihexadecanoylglycerol [membrane] | several | - | MG_437 | -
Phosphatidylglycerol synthase (n-C16:0) | Glycerol 3-phosphate [cytosol] + CDP-1,2-dihexadecanoylglycerol [membrane] <-> CMP [cytosol] + 2 hydrogen ion [cytosol] + Phosphatidylglycerophosphate (dihexadecanoyl, n-C16:0) [membrane] | several | - | MG_114 | -
CDP-diacylglycerol synthetase (n-C16:1) | CTP [cytosol] + hydrogen ion [cytosol] + 1,2-dihexadec-9-enoyl-sn-glycerol 3-phosphate [membrane] <-> diphosphate [cytosol] + CDP-1,2-dihexadec-9-enoylglycerol [membrane] | several | - | MG_437 | -
Phosphatidylglycerol synthase (n-C16:1) | Glycerol 3-phosphate [cytosol] + CDP-1,2-dihexadec-9-enoylglycerol [membrane] <-> CMP [cytosol] + 2 hydrogen ion [cytosol] + Phosphatidylglycerophosphate (dihexadec-9-enoyl, n-C16:1) [membrane] | several | - | MG_114 | -
CDP-diacylglycerol synthetase (n-C18:1) | CTP [cytosol] + hydrogen ion [cytosol] + 1,2-dioctadec-11-enoyl-sn-glycerol 3-phosphate [membrane] <-> diphosphate [cytosol] + CDP-1,2-dioctadec-11-enoylglycerol [membrane] | several | - | MG_437 | -
Phosphatidylglycerol synthase (n-C18:1) | Glycerol 3-phosphate [cytosol] + CDP-1,2-dioctadec-11-enoylglycerol [membrane] <-> CMP [cytosol] + 2 hydrogen ion [cytosol] + Phosphatidylglycerophosphate (dioctadec-11-enoyl, n-C18:1) [membrane] | several | - | MG_114 | -
glycosyltransferase (Phosphatidylglycerol (dihexadecanoyl, n-C16:0) ==> Diacylglycerol (n-16:0)) | H2O [cytosol] + Phosphatidylglycerol (dihexadecanoyl, n-C16:0) [membrane] <-> Glycerol 3-phosphate [cytosol] + 2 hydrogen ion [cytosol] + Diacylglycerol (n-16:0) [membrane] | several | - | MG_517 | -
glycosyltransferase (Phosphatidylglycerol (dihexadec-9-enoyl, n-C16:1) ==> Diacylglycerol (n-16:1)) | H2O [cytosol] + Phosphatidylglycerol (dihexadec-9-enoyl, n-C16:1) [membrane] <-> Glycerol 3-phosphate [cytosol] + Diacylglycerol (n-16:1) [membrane] | several | - | MG_517 | -
glycosyltransferase (Phosphatidylglycerol (dioctadec-11-enoyl, n-C18:1) ==> Diacylglycerol (n-18:1)) | H2O [cytosol] + Phosphatidylglycerol (dioctadec-11-enoyl, n-C18:1) [membrane] <-> Glycerol 3-phosphate [cytosol] + Diacylglycerol (n-18:1) [membrane] | several | - | MG_517 | -
glycerol transport via ABC system | ATP [cytosol] + H2O [cytosol] + Glycerol 3-phosphate [extracellular] <-> ADP [cytosol] + Glycerol 3-phosphate [cytosol] + hydrogen ion [cytosol] + phosphate [cytosol] | several | - | MG_188 and MG_189 and MG_186 and MG_187 | -
1-hexadecanoyl-sn-glycerol 3-phosphate O-acyltransferase (n-C16:0) | 2 hydrogen ion [cytosol] + 1-hexadec-9-enoyl-sn-glycerol 3-phosphate [cytosol] + Palmitoyl-ACP (n-C16:0ACP) [cytosol] <-> holo acyl carrier protein [cytosol] + 1,2-dihexadecanoyl-sn-glycerol 3-phosphate [membrane] | several | - | MG_212 | -
1-octadec-7-enoyl-sn-glycerol 3-phosphate O-acyltransferase (n-C18:1) | 1-octadec-11-enoyl-sn-glycerol 3-phosphate [cytosol] + cis-octadec-11-enoyl-[acyl-carrier protein] (n-C18:1) [cytosol] <-> holo acyl carrier protein [cytosol] + 1,2-dioctadec-11-enoyl-sn-glycerol 3-phosphate [membrane] | several | - | MG_212 | -
thamine transport via proton symport | hydrogen ion [extracellular] + thiamine [extracellular] <-> hydrogen ion [cytosol] + thiamine [cytosol] | several | - | - | -
acetate reversible transport via proton symport | acetate [extracellular] + hydrogen ion [extracellular] <-> acetate [cytosol] + hydrogen ion [cytosol] | several | - | - | -
adenine transport via proton symport | adenine [extracellular] + hydrogen ion [extracellular] <-> adenine [cytosol] + hydrogen ion [cytosol] | several | - | - | -
2-Oxoglutarate transport via proton symport | 2-Oxoglutarate [extracellular] + hydrogen ion [extracellular] <-> 2-Oxoglutarate [cytosol] + hydrogen ion [cytosol] | several | - | - | -
L-phenylalanine reversible transport via proton symport | hydrogen ion [extracellular] + L-tryptophan [extracellular] <-> hydrogen ion [cytosol] + L-tryptophan [cytosol] | several | - | MG_226 | -
L-tryptophan reversible transport via proton symport | hydrogen ion [extracellular] + L-phenylalanine [extracellular] <-> hydrogen ion [cytosol] + L-phenylalanine [cytosol] | several | - | MG_226 | -
L-tyrosine reversible transport via proton symport | hydrogen ion [extracellular] + L-tyrosine [extracellular] <-> hydrogen ion [cytosol] + L-tyrosine [cytosol] | several | - | MG_226 | -
L-phenylalanine reversible transport via proton symport | hydrogen ion [extracellular] + L-tryptophan [extracellular] <-> hydrogen ion [cytosol] + L-tryptophan [cytosol] | several | - | MG_225 | -
L-tryptophan reversible transport via proton symport | hydrogen ion [extracellular] + L-phenylalanine [extracellular] <-> hydrogen ion [cytosol] + L-phenylalanine [cytosol] | several | - | MG_225 | -
L-tyrosine reversible transport via proton symport | hydrogen ion [extracellular] + L-tyrosine [extracellular] <-> hydrogen ion [cytosol] + L-tyrosine [cytosol] | several | - | MG_225 | -
cobalt transport via ABC system | ATP [cytosol] + H2O [cytosol] + cobalt ion [extracellular] <-> ADP [cytosol] + cobalt ion [cytosol] + hydrogen ion [cytosol] + phosphate [cytosol] | several | - | MG_180 and MG_181 and MG_179 | -
nickel transport via ABC system | ATP [cytosol] + H2O [cytosol] + nickel [extracellular] <-> ADP [cytosol] + hydrogen ion [cytosol] + nickel [cytosol] + phosphate [cytosol] | several | - | MG_302 and MG_303 and MG_304 | -
chloride transport out via proton antiport (2:1) | 2 hydrogen ion [cytosol] + chloride ion [extracellular] <-> chloride ion [cytosol] + 2 hydrogen ion [extracellular] | several | - | - | -
DNA internalization (dApdAp) | 2 dAp-dAp [extracellular] + H2O [extracellular] <-> dAp-dAp [cytosol] + 2 dAMP [extracellular] + hydrogen ion [extracellular] | several | - | MG_316 | -
DNA internalization (dCpdCp) | 2 dCp-dCp [extracellular] + H2O [extracellular] <-> dCp-dCp [cytosol] + 2 dCMP [extracellular] + hydrogen ion [extracellular] | several | - | MG_316 | -
DNA internalization (dGpdGp) | 2 dGp-dGp [extracellular] + H2O [extracellular] <-> dGp-dGp [cytosol] + 2 dGMP [extracellular] + hydrogen ion [extracellular] | several | - | MG_316 | -
DNA internalization (dTpdTp) | 2 dTp-dTp [extracellular] + H2O [extracellular] <-> dTp-dTp [cytosol] + 2 dTMP [extracellular] + hydrogen ion [extracellular] | several | - | MG_316 | -
cytidine transport via proton symport | cytidine [extracellular] + hydrogen ion [extracellular] <-> cytidine [cytosol] + hydrogen ion [cytosol] | several | - | - | -
deoxyadenosine transport via proton symport | deoxyadenosine [extracellular] + hydrogen ion [extracellular] <-> deoxyadenosine [cytosol] + hydrogen ion [cytosol] | several | - | - | -
glycerol transport via ABC system | ATP [cytosol] + H2O [cytosol] + glycerol [extracellular] <-> ADP [cytosol] + glycerol [cytosol] + hydrogen ion [cytosol] + phosphate [cytosol] | several | - | MG_188 and MG_189 and MG_186 and MG_187 | -
cardiolipin synthase (periplasmic, n-C16:0) | 2 Phosphatidylglycerol (dihexadecanoyl, n-C16:0) [membrane] <-> glycerol [cytosol] + cardiolipin (tetrahexadecanoyl, n-C16:0) [membrane] | several | - | - | -
cardiolipin synthase (periplasmic, n-C16:1) | 2 Phosphatidylglycerol (dihexadec-9-enoyl, n-C16:1) [membrane] <-> glycerol [cytosol] + cardiolipin (tetrahexadec-9-enoyl, n-C16:1) [membrane] | several | - | - | -
cardiolipin synthase (periplasmic, n-C18:1) | 2 Phosphatidylglycerol (dioctadec-11-enoyl, n-C18:1) [membrane] <-> glycerol [cytosol] + cardiolipin (tetraoctadec-11-enoyl, n-C18:1) [membrane] | several | - | - | -
glycerol transport via diffusion | glycerol [extracellular] <-> glycerol [cytosol] | several | - | MG_033 | -
L-glutamine transport via ABC system | ATP [cytosol] + H2O [cytosol] + L-glutamine [extracellular] <-> ADP [cytosol] + L-glutamine [cytosol] + hydrogen ion [cytosol] + phosphate [cytosol] | several | - | - | -
guanine transport via proton symport | guanine [extracellular] + hydrogen ion [extracellular] <-> guanine [cytosol] + hydrogen ion [cytosol] | several | - | - | -
calcium-transporting ATPase | ATP [cytosol] + H2O [cytosol] + calcium ion [extracellular] <-> ADP [cytosol] + calcium ion [cytosol] + hydrogen ion [cytosol] + phosphate [cytosol] | several | - | MG_071 | -
copper-transporting ATPase | ATP [cytosol] + H2O [cytosol] + cupric ion [extracellular] <-> ADP [cytosol] + cupric ion [cytosol] + hydrogen ion [cytosol] + phosphate [cytosol] | several | - | MG_071 | -
iron (II) transporting ATPase | ATP [cytosol] + H2O [cytosol] + ferrous iron [extracellular] <-> ADP [cytosol] + ferrous iron [cytosol] + hydrogen ion [cytosol] + phosphate [cytosol] | several | - | MG_071 | -
iron (III) transporting ATPase | ATP [cytosol] + H2O [cytosol] + ferric iron [extracellular] <-> ADP [cytosol] + ferric iron [cytosol] + hydrogen ion [cytosol] + phosphate [cytosol] | several | - | MG_071 | -
Magnesium-transporting ATPase | ATP [cytosol] + H2O [cytosol] + magnesium ion [extracellular] <-> ADP [cytosol] + hydrogen ion [cytosol] + magnesium ion [cytosol] + phosphate [cytosol] | several | - | MG_071 | -
Manganese-transporting ATPase | ATP [cytosol] + H2O [cytosol] + manganese ion [extracellular] <-> ADP [cytosol] + hydrogen ion [cytosol] + manganese ion [cytosol] + phosphate [cytosol] | several | - | MG_071 | -
molybdate transporting ATPase | ATP [cytosol] + H2O [cytosol] + Molybdate [extracellular] <-> ADP [cytosol] + hydrogen ion [cytosol] + Molybdate [cytosol] + phosphate [cytosol] | several | - | MG_071 | -
zinc-transporting ATPase | ATP [cytosol] + H2O [cytosol] + zinc ion [extracellular] <-> ADP [cytosol] + hydrogen ion [cytosol] + phosphate [cytosol] + zinc ion [cytosol] | several | - | MG_071 | -
sodium transport out via proton antiport | hydrogen ion [cytosol] + sodium ion [extracellular] <-> sodium ion [cytosol] + hydrogen ion [extracellular] | several | - | MG_322 and MG_323 | -
thymine transport via proton antiport | hydrogen ion [cytosol] + thymine [extracellular] <-> thymine [cytosol] + hydrogen ion [extracellular] | several | - | - | -
potassium transport in via proton symport | hydrogen ion [extracellular] + potassium ion [extracellular] <-> hydrogen ion [cytosol] + potassium ion [cytosol] | several | - | MG_322 and MG_323 | -
oligopeptide (Ala) transport via ABC system | ATP [cytosol] + H2O [cytosol] + L-alanyl-L-alanine [extracellular] <-> ADP [cytosol] + L-alanyl-L-alanine [cytosol] + hydrogen ion [cytosol] + phosphate [cytosol] | several | - | MG_077 and MG_321 and MG_080 and MG_078 and MG_079 | -
oligopeptide (Arg) transport via ABC system | ATP [cytosol] + H2O [cytosol] + L-arginyl-L-arginine [extracellular] <-> ADP [cytosol] + L-arginyl-L-arginine [cytosol] + hydrogen ion [cytosol] + phosphate [cytosol] | several | - | MG_077 and MG_321 and MG_080 and MG_078 and MG_079 | -
oligopeptide (Asn) transport via ABC system | ATP [cytosol] + H2O [cytosol] + L-asparaginyl-L-asparagine [extracellular] <-> ADP [cytosol] + L-asparaginyl-L-asparagine [cytosol] + hydrogen ion [cytosol] + phosphate [cytosol] | several | - | MG_077 and MG_321 and MG_080 and MG_078 and MG_079 | -
oligopeptide (Asp) transport via ABC system | ATP [cytosol] + H2O [cytosol] + L-aspartyl-L-aspartic Acid [extracellular] <-> ADP [cytosol] + L-aspartyl-L-aspartic Acid [cytosol] + hydrogen ion [cytosol] + phosphate [cytosol] | several | - | MG_077 and MG_321 and MG_080 and MG_078 and MG_079 | -
oligopeptide (Cys) transport via ABC system | ATP [cytosol] + H2O [cytosol] + L-cysteinyl-L-cysteine [extracellular] <-> ADP [cytosol] + L-cysteinyl-L-cysteine [cytosol] + hydrogen ion [cytosol] + phosphate [cytosol] | several | - | MG_077 and MG_321 and MG_080 and MG_078 and MG_079 | -
oligopeptide (Gln) transport via ABC system | ATP [cytosol] + H2O [cytosol] + L-glutaminyl-L-glutamine [extracellular] <-> ADP [cytosol] + L-glutaminyl-L-glutamine [cytosol] + hydrogen ion [cytosol] + phosphate [cytosol] | several | - | MG_077 and MG_321 and MG_080 and MG_078 and MG_079 | -
oligopeptide (Glu) transport via ABC system | ATP [cytosol] + H2O [cytosol] + L-glutamyl-L-glutamic acid [extracellular] <-> ADP [cytosol] + L-glutamyl-L-glutamic acid [cytosol] + hydrogen ion [cytosol] + phosphate [cytosol] | several | - | MG_077 and MG_321 and MG_080 and MG_078 and MG_079 | -
oligopeptide (Gly) transport via ABC system | ATP [cytosol] + H2O [cytosol] + L-glycyl-L-glycine [extracellular] <-> ADP [cytosol] + L-glycyl-L-glycine [cytosol] + hydrogen ion [cytosol] + phosphate [cytosol] | several | - | MG_077 and MG_321 and MG_080 and MG_078 and MG_079 | -
oligopeptide (His) transport via ABC system | ATP [cytosol] + H2O [cytosol] + L-histidyl-L-histidine [extracellular] <-> ADP [cytosol] + hydrogen ion [cytosol] + L-histidyl-L-histidine [cytosol] + phosphate [cytosol] | several | - | MG_077 and MG_321 and MG_080 and MG_078 and MG_079 | -
oligopeptide (Ile) transport via ABC system | ATP [cytosol] + H2O [cytosol] + L-isoleucyl-L-isoleucine [extracellular] <-> ADP [cytosol] + hydrogen ion [cytosol] + L-isoleucyl-L-isoleucine [cytosol] + phosphate [cytosol] | several | - | MG_077 and MG_321 and MG_080 and MG_078 and MG_079 | -
oligopeptide (Leu) transport via ABC system | ATP [cytosol] + H2O [cytosol] + L-leucyl-L-leucine [extracellular] <-> ADP [cytosol] + hydrogen ion [cytosol] + L-leucyl-L-leucine [cytosol] + phosphate [cytosol] | several | - | MG_077 and MG_321 and MG_080 and MG_078 and MG_079 | -
oligopeptide (Lys) transport via ABC system | ATP [cytosol] + H2O [cytosol] + L-lysyl-L-lysine [extracellular] <-> ADP [cytosol] + hydrogen ion [cytosol] + L-lysyl-L-lysine [cytosol] + phosphate [cytosol] | several | - | MG_077 and MG_321 and MG_080 and MG_078 and MG_079 | -
oligopeptide (Met) transport via ABC system | ATP [cytosol] + H2O [cytosol] + L-methionyl-L-methionine [extracellular] <-> ADP [cytosol] + hydrogen ion [cytosol] + L-methionyl-L-methionine [cytosol] + phosphate [cytosol] | several | - | MG_077 and MG_321 and MG_080 and MG_078 and MG_079 | -
oligopeptide (Phe) transport via ABC system | ATP [cytosol] + H2O [cytosol] + L-phenylalanyl-L-phenylalanine [extracellular] <-> ADP [cytosol] + hydrogen ion [cytosol] + L-phenylalanyl-L-phenylalanine [cytosol] + phosphate [cytosol] | several | - | MG_077 and MG_321 and MG_080 and MG_078 and MG_079 | -
oligopeptide (Pro) transport via ABC system | ATP [cytosol] + H2O [cytosol] + L-prolyl-L-proline [extracellular] <-> ADP [cytosol] + hydrogen ion [cytosol] + phosphate [cytosol] + L-prolyl-L-proline [cytosol] | several | - | MG_077 and MG_321 and MG_080 and MG_078 and MG_079 | -
oligopeptide (Ser) transport via ABC system | ATP [cytosol] + H2O [cytosol] + L-seryl-L-serine [extracellular] <-> ADP [cytosol] + hydrogen ion [cytosol] + phosphate [cytosol] + L-seryl-L-serine [cytosol] | several | - | MG_077 and MG_321 and MG_080 and MG_078 and MG_079 | -
oligopeptide (Thr) transport via ABC system | ATP [cytosol] + H2O [cytosol] + L-threonyl-L-threonine [extracellular] <-> ADP [cytosol] + hydrogen ion [cytosol] + phosphate [cytosol] + L-threonyl-L-threonine [cytosol] | several | - | MG_077 and MG_321 and MG_080 and MG_078 and MG_079 | -
oligopeptide (Trp) transport via ABC system | ATP [cytosol] + H2O [cytosol] + L-trytophanyl-L-trytophan [extracellular] <-> ADP [cytosol] + hydrogen ion [cytosol] + phosphate [cytosol] + L-trytophanyl-L-trytophan [cytosol] | several | - | MG_077 and MG_321 and MG_080 and MG_078 and MG_079 | -
oligopeptide (Tyr) transport via ABC system | ATP [cytosol] + H2O [cytosol] + L-tyrosyl-L-tyrosine [extracellular] <-> ADP [cytosol] + hydrogen ion [cytosol] + phosphate [cytosol] + L-tyrosyl-L-tyrosine [cytosol] | several | - | MG_077 and MG_321 and MG_080 and MG_078 and MG_079 | -
oligopeptide (Val) transport via ABC system | ATP [cytosol] + H2O [cytosol] + L-valyl-L-valine [extracellular] <-> ADP [cytosol] + hydrogen ion [cytosol] + phosphate [cytosol] + L-valyl-L-valine [cytosol] | several | - | MG_077 and MG_321 and MG_080 and MG_078 and MG_079 | -
2-aminoethylphosphonate transport via ABC system | ATP [cytosol] + H2O [cytosol] + 2-aminoethylphosphonate [extracellular] <-> ADP [cytosol] + 2-aminoethylphosphonate [cytosol] + hydrogen ion [cytosol] + phosphate [cytosol] | several | - | MG_289 and MG_290 and MG_291 | -
phosphate transport via ABC system | ATP [cytosol] + H2O [cytosol] + phosphate [extracellular] <-> ADP [cytosol] + hydrogen ion [cytosol] + 2 phosphate [cytosol] | several | - | MG_410 and MG_411 and MG_412 | -
sulfate transporting ATPase | ATP [cytosol] + H2O [cytosol] + sulphate [extracellular] <-> ADP [cytosol] + hydrogen ion [cytosol] + phosphate [cytosol] + sulphate [cytosol] | several | - | - | -
spermidine transport via ABC system | ATP [cytosol] + H2O [cytosol] + spermidine [extracellular] <-> ADP [cytosol] + hydrogen ion [cytosol] + phosphate [cytosol] + spermidine [cytosol] | several | - | MG_045 and MG_044 and MG_043 and MG_042 | -
putrescine transport via ABC system | ATP [cytosol] + H2O [cytosol] + putrescine [extracellular] <-> ADP [cytosol] + hydrogen ion [cytosol] + phosphate [cytosol] + putrescine [cytosol] | several | - | MG_045 and MG_044 and MG_043 and MG_042 | -
uracil transport via proton symport | hydrogen ion [extracellular] + uracil [extracellular] <-> hydrogen ion [cytosol] + uracil [cytosol] | several | - | - | -
pyridoxal transport | Pyridoxal [extracellular] <-> Pyridoxal [cytosol] | several | - | - | -
Acetylaldehyde transport | acetaldehyde [cytosol] <-> acetaldehyde [extracellular] | several | - | - | -
carbamoyl phosphate transport | carbamoyl phosphate [extracellular] <-> carbamoyl phosphate [cytosol] | several | - | - | -
5-carboxymethylaminomethyl-2-thiouridine transport | 5-carboxymethylaminomethyl-2-thiouridine [extracellular] <-> 5-carboxymethylaminomethyl-2-thiouridine [cytosol] | several | - | - | -
carbon dioxide transport | CO2 [extracellular] <-> CO2 [cytosol] | several | - | - | -
coenzyme A transport | CoA [extracellular] <-> CoA [cytosol] | several | - | - | -
2'-deoxyinosine transport | 2'-deoxyinosine [extracellular] <-> 2'-deoxyinosine [cytosol] | several | - | - | -
Formate transport | Formate [extracellular] <-> Formate [cytosol] | several | - | - | -
metabolite_ix_11 | Formate [cytosol] <-> metabolite_constraint_ix_6 [none] | several | - | - | -
metabolite_ix_10 | N-Formyl-L-methionine [cytosol] <-> metabolite_constraint_ix_6 [none] + metabolite_constraint_ix_7 [none] | several | - | - | -
metabolite_ix_12 | 10-formyl-tetrahydrofolate [cytosol] <-> metabolite_constraint_ix_5 [none] + metabolite_constraint_ix_6 [none] | several | - | - | -
metabolite_ix_37 | 5,6,7,8-Tetrahydrofolate [cytosol] <-> metabolite_constraint_ix_5 [none] | several | - | - | -
metabolite_ix_26 | L-Methionine [cytosol] <-> metabolite_constraint_ix_7 [none] | several | - | - | -
D-fructose transport via PEP:Pyr PTS | phosphoenolpyruvate [cytosol] + D-Fructose [extracellular] <-> D-Fructose 1-phosphate [cytosol] + pyruvate [cytosol] | several | - | MG_429 and MG_041 and MG_062 | -
D-glucose transport via PEP:Pyr PTS | phosphoenolpyruvate [cytosol] + D-Glucose [extracellular] <-> D-Glucose 6-phosphate [cytosol] + pyruvate [cytosol] | several | - | MG_429 and MG_069 and MG_041 | -
Glucose-6-phosphate transport via phosphate antiport | 2 phosphate [cytosol] + D-Glucose 6-phosphate [extracellular] <-> D-Glucose 6-phosphate [cytosol] + 2 phosphate [extracellular] | several | - | MG_061 | -
2'-O-methylguanosine transport | 2'-O-methylguanosine [extracellular] <-> 2'-O-methylguanosine [cytosol] | several | - | - | -
Water transport | H2O [extracellular] <-> H2O [cytosol] | several | - | - | -
hydrogen peroxide transport | hydrogen peroxide [extracellular] <-> hydrogen peroxide [cytosol] | several | - | - | -
Hexadecanoate (n-C16:0) transport | Hexadecanoate (n-C16:0) [extracellular] <-> Hexadecanoate (n-C16:0) [cytosol] | several | - | - | -
Hexadecenoate (n-C16:1) transport | Hexadecenoate (n-C16:1) [extracellular] <-> Hexadecenoate (n-C16:1) [cytosol] | several | - | - | -
lysidine transport | lysidine [extracellular] <-> lysidine [cytosol] | several | - | - | -
Lipoate transport | lipoate [extracellular] <-> lipoate [cytosol] | several | - | - | -
1-methylguanosine transport | 1-methylguanosine [extracellular] <-> 1-methylguanosine [cytosol] | several | - | - | -
N(2)-methylguanosine transport | N(2)-methylguanosine [extracellular] <-> N(2)-methylguanosine [cytosol] | several | - | - | -
N6,N6-dimethyladenine transport | N6,N6-dimethyladenosine [extracellular] <-> N6,N6-dimethyladenosine [cytosol] | several | - | - | -
7-methylguanosine transport | 7-methylguanosine [extracellular] <-> 7-methylguanosine [cytosol] | several | - | - | -
nicotinate transport | nicotinate [extracellular] <-> nicotinate [cytosol] | several | - | - | -
ammonia reversible transport | ammonium [extracellular] <-> ammonium [cytosol] | several | - | - | -
oxygen transport | oxygen [extracellular] <-> oxygen [cytosol] | several | - | - | -
oxaloacetate transport | oxaloacetate [extracellular] <-> oxaloacetate [cytosol] | several | - | - | -
octadecenoate (n-C18:1) transport | octadecenoate (n-C18:1) [extracellular] <-> octadecenoate (n-C18:1) [cytosol] | several | - | - | -
pseudouridine transport | pseudouridine [extracellular] <-> pseudouridine [cytosol] | several | - | - | -
riboflavin, oxidized transport | riboflavin, oxidized [extracellular] <-> riboflavin, oxidized [cytosol] | several | - | - | -
4-thiouridine transport | 4-thiouridine [extracellular] <-> 4-thiouridine [cytosol] | several | - | - | -
Sterol transport | cholesterol [extracellular] <-> cholesterol [membrane] | several | - | - | -
5,6,7,8-Tetrahydrofolate transport | 5,6,7,8-Tetrahydrofolate [extracellular] <-> 5,6,7,8-Tetrahydrofolate [cytosol] | several | - | - | -
2'-O-methyluridine transport | 2'-O-methyluridine [extracellular] <-> 2'-O-methyluridine [cytosol] | several | - | - | -
metabolite_ix_2 | ADP [cytosol] <-> metabolite_constraint_ix_1 [none] | several | - | - | -
metabolite_ix_4 | AMP [cytosol] <-> metabolite_constraint_ix_1 [none] | several | - | - | -
metabolite_ix_5 | ATP [cytosol] <-> metabolite_constraint_ix_1 [none] | several | - | - | -
metabolite_ix_7 | CMP [cytosol] <-> metabolite_constraint_ix_2 [none] | several | - | - | -
metabolite_ix_8 | CTP [cytosol] <-> metabolite_constraint_ix_2 [none] | several | - | - | -
metabolite_ix_13 | GDP [cytosol] <-> metabolite_constraint_ix_3 [none] | several | - | - | -
metabolite_ix_15 | GMP [cytosol] <-> metabolite_constraint_ix_3 [none] | several | - | - | -
metabolite_ix_17 | GTP [cytosol] <-> metabolite_constraint_ix_3 [none] | several | - | - | -
metabolite_ix_40 | UMP [cytosol] <-> metabolite_constraint_ix_4 [none] | several | - | - | -
metabolite_ix_42 | UTP [cytosol] <-> metabolite_constraint_ix_4 [none] | several | - | - | -
phosphatidylglycerol phosphate phosphatase (n-C16:0) | H2O [cytosol] + Phosphatidylglycerophosphate (dihexadecanoyl, n-C16:0) [membrane] <-> phosphate [cytosol] + Phosphatidylglycerol (dihexadecanoyl, n-C16:0) [membrane] | several | - | - | -
phosphatidylglycerol phosphate phosphatase (n-C16:1) | H2O [cytosol] + Phosphatidylglycerophosphate (dihexadec-9-enoyl, n-C16:1) [membrane] <-> phosphate [cytosol] + Phosphatidylglycerol (dihexadec-9-enoyl, n-C16:1) [membrane] | several | - | - | -
phosphatidylglycerol phosphate phosphatase (n-C18:1) | H2O [cytosol] + Phosphatidylglycerophosphate (dioctadec-11-enoyl, n-C18:1) [membrane] <-> phosphate [cytosol] + Phosphatidylglycerol (dioctadec-11-enoyl, n-C18:1) [membrane] | several | - | - | -